One subsystem of SRR9220187.asm1 (Gibbons-Lab/2021_microbiome_course_data), a genome-scale metabolic model of an organism or community that the file does not name: 10 reactions and 7 genes.
The model file names no subsystems; reactions are grouped by the subsystem or pathway that their identifiers have in BiGG, VMH, KEGG or MetaCyc, so a group may be only a fragment of its pathway.

reaction | equation | compartment | EC | gene rule | PMID
Deoxycytidine kinase | ATP + Deoxycytidine -> ADP + DCMP + H+ | cytosol | 2.7.1.145, 2.7.1.213, 2.7.1.74 | k141_43_48 | -
Deoxyinosine kinase | ATP + Deoxyinosine -> ADP + DIMP C10H12N4O7P + H+ | cytosol | - | k141_102_23 | -
NAD kinase  GTP | GTP + Nicotinamide adenine dinucleotide -> GDP + H+ + Nicotinamide adenine dinucleotide phosphate | cytosol | 2.7.1.23 | k141_77_39 | -
NAD kinase  dATP | DATP + Nicotinamide adenine dinucleotide -> DADP + H+ + Nicotinamide adenine dinucleotide phosphate | cytosol | 2.7.1.23 | k141_77_39 | -
NAD kinase  dGTP | DGTP + Nicotinamide adenine dinucleotide -> DGDP + H+ + Nicotinamide adenine dinucleotide phosphate | cytosol | 2.7.1.23 | k141_77_39 | -
NAD kinase  dCTP | DCTP + Nicotinamide adenine dinucleotide -> DCDP + H+ + Nicotinamide adenine dinucleotide phosphate | cytosol | 2.7.1.23 | k141_77_39 | -
NAD kinase  dTTP | DTTP + Nicotinamide adenine dinucleotide -> DTDP + H+ + Nicotinamide adenine dinucleotide phosphate | cytosol | 2.7.1.23 | k141_77_39 | -
Phosphoribosylformylglycinamidine synthase | ATP + N2-Formyl-N1-(5-phospho-D-ribosyl)glycinamide + L-Glutamine + H2O -> ADP + 2-(Formamido)-N1-(5-phospho-D-ribosyl)acetamidine + L-Glutamate + 2 H+ + Phosphate | cytosol | 6.3.5.3 | k141_146_16 and k141_146_17 and k141_146_18 | -
Phosphoribosylaminoimidazole synthetase | ATP + 2-(Formamido)-N1-(5-phospho-D-ribosyl)acetamidine -> ADP + 5-amino-1-(5-phospho-D-ribosyl)imidazole + H+ + Phosphate | cytosol | 6.3.3.1 | k141_146_14 | -
Uricase | 2 H2O + O2 + Urate -> Allantoin + CO2 + Hydrogen peroxide | cytosol | 1.7.3.3 | - | -

Subsystem: Nucleotides and nucleic acids